Pantothenate and CoA biosynthesis in Levilactobacillus brevis
Subsystem of Lactobacillus brevis strain BSO 310 (Tjmoutinho/Lactobacillus), a genome-scale metabolic model of Levilactobacillus brevis. It holds 10 reactions and 5 genes.
The model file names no subsystems; reactions are grouped by the subsystem or pathway that their identifiers have in BiGG, VMH, KEGG or MetaCyc, so a group may be only a fragment of its pathway.

reaction | equation | compartment | EC | gene rule | PMID
rxn12510_c: ATP:pantothenate 4'-phosphotransferase | ATP + PAN ⇌ ADP + H+ + 4-phosphopantothenate | cytosol | 2.7.1.33 | 1580__SBML_DOTZSBML_DOT__peg_._2187 or 1580__SBML_DOTZSBML_DOT__peg_._2187 | -
rxn09177_c: (R)-4'-Phosphopantothenate:L-cysteine ligase | CTP + L-Cysteine + 4-phosphopantothenate → PPi + CMP + 2 H+ + (R)-4'-Phosphopantothenoyl-L-cysteine | cytosol | 6.3.2.5 | 1580__SBML_DOTZSBML_DOT__peg_._1544 | -
rxn03047_c: ATP:pantothenate 4'-phosphotransferase | ATP + N-Pantothenoylcysteine ⇌ ADP + H+ + (R)-4'-Phosphopantothenoyl-L-cysteine | cytosol | 2.7.1.33 | 1580__SBML_DOTZSBML_DOT__peg_._2187 | -
rxn02341_c: N-[(R)-4'-Phosphopantothenoyl]-L-cysteine carboxy-lyase | H+ + (R)-4'-Phosphopantothenoyl-L-cysteine → CO2 + Phosphopantetheine | cytosol | 4.1.1.36 | 1580__SBML_DOTZSBML_DOT__peg_._1544 and 1580__SBML_DOTZSBML_DOT__peg_._1544 | -
rxn02175_c: ATP:pantetheine-4'-phosphate adenylyltransferase | ATP + Phosphopantetheine ⇌ PPi + Dephospho-CoA | cytosol | 2.7.7.3 | 1580__SBML_DOTZSBML_DOT__peg_._1640 | -
rxn00100_c: ATP:dephospho-CoA 3'-phosphotransferase | ATP + Dephospho-CoA → ADP + CoA + H+ | cytosol | 2.7.1.24 | 1580__SBML_DOTZSBML_DOT__peg_._1267 | -
rxn02128_c: ATP:pantothenate 4'-phosphotransferase | ATP + Pantetheine ⇌ ADP + H+ + Phosphopantetheine | cytosol | 2.7.1.33, 2.7.1.34 | 1580__SBML_DOTZSBML_DOT__peg_._2187 | -
rxn12512_c: (R)-4'-Phosphopantothenate:L-cysteine ligase | ATP + L-Cysteine + 4-phosphopantothenate → PPi + AMP + 2 H+ + (R)-4'-Phosphopantothenoyl-L-cysteine | cytosol | 6.3.2.5, 6.3.2.51 | 1580__SBML_DOTZSBML_DOT__peg_._1544 | -
rxn01790_c: (R)-Pantoate:NADP+ 2-oxidoreductase | NADP + Pantoate ⇌ NADPH + H+ + 2-Dehydropantoate | cytosol | 1.1.1.169 | 1580__SBML_DOTZSBML_DOT__peg_._1975 or 1580__SBML_DOTZSBML_DOT__peg_._1975 | -
rxn06023_c: CoA:apo-[acyl-carrier-protein] pantetheinephosphotransferase | CoA + apo-ACP → Adenosine 3-5-bisphosphate + ACP | cytosol | 2.7.8.-, 2.7.8.7 | - | -

Genes: 1580__SBML_DOTZSBML_DOT__peg_._1544, 1580__SBML_DOTZSBML_DOT__peg_._1267, 1580__SBML_DOTZSBML_DOT__peg_._1640, 1580__SBML_DOTZSBML_DOT__peg_._2187, 1580__SBML_DOTZSBML_DOT__peg_._1975